ec042 (PaulineGHG/aucomana): UMP biosynthesis II
Organism: an organism or community that the file does not name
7 reactions and 21 genes.

1. dihydroorotase (DIHYDROOROT-RXN)
   H2O + (S)-dihydroorotate ⇌ H+ + N-carbamoyl-L-aspartate  (cytosol)
   Genes: EC042_1129

2. putative aspartate/ornithine carbamoyltransferase (ASPCARBTRANS-RXN)
   L-aspartate + carbamoyl phosphate ⇌ H+ + phosphate + N-carbamoyl-L-aspartate  (cytosol)
   Genes: (EC042_4722) or (EC042_4723) or (EC042_0035) or (EC042_3081)

3. glutaminase 1 (GLUTAMIN-RXN)
   L-glutamine + H2O → L-glutamate + ammonium  (cytosol)
   Genes: (EC042_2268) or (EC042_3502) or (EC042_3503) or (EC042_1657) or (EC042_0034) or (EC042_2266) or (EC042_2708) or (EC042_0035) or (EC042_2979) or (EC042_0702) or (EC042_0524) or (EC042_2378) or (EC042_2667) or (EC042_3098)

4. orotate phosphoribosyltransferase (OROPRIBTRANS-RXN)
   orotidine 5'-phosphate + diphosphate ⇌ orotate + 5-phospho-α-D-ribose 1-diphosphate  (cytosol)
   Genes: EC042_3948

5. orotidine 5'-phosphate decarboxylase (OROTPDECARB-RXN)
   H+ + orotidine 5'-phosphate → CO2 + UMP  (cytosol)
   Genes: EC042_1406

6. carbamoyl-phosphate synthase (RXN-13202)
   2 ATP + hydrogencarbonate + ammonium → 2 ADP + phosphate + carbamoyl phosphate + 2 H+  (cytosol)
   Genes: (EC042_0034) or (EC042_0035)

7. dihydroorotate dehydrogenase (RXN-9929)
   fumarate + (S)-dihydroorotate → orotate + succinate  (cytosol)
   Genes: (EC042_1029) or (EC042_1129)

Genes: EC042_4722, EC042_4723, EC042_0035, EC042_3081, EC042_1129, EC042_2268, EC042_3502, EC042_3503, EC042_1657, EC042_0034, EC042_2266, EC042_2708, EC042_2979, EC042_0702, EC042_0524, EC042_2378, EC042_2667, EC042_3098, EC042_3948, EC042_1406, EC042_1029